One subsystem of B. uniformis ATCC 8492 (complicatedZ/CGP), a genome-scale metabolic model of an organism or community that the file does not name: 18 reactions and 16 genes.
The model file names no subsystems; reactions are grouped by the subsystem or pathway that their identifiers have in BiGG, VMH, KEGG or MetaCyc, so a group may be only a fragment of its pathway.

- ATP + Shikimate → ADP + H+ + 3-phosphoshikimate in the cytosol. ATP:shikimate 3-phosphotransferase (EC 2.7.1.71), encoded by FBBAKNMD_02729.
- Phosphoenolpyruvate + 3-phosphoshikimate ⇌ Phosphate + 5-O--1-Carboxyvinyl-3-phosphoshikimate in the cytosol. Phosphoenolpyruvate:3-phosphoshikimate 5-O-(1-carboxyvinyl)-transferase (EC 2.5.1.19), encoded by FBBAKNMD_03907.
- 5-O--1-Carboxyvinyl-3-phosphoshikimate → Phosphate + Chorismate in the cytosol. 5-O-(1-Carboxyvinyl)-3-phosphoshikimate phosphate-lyase (chorismate-forming) (EC 4.2.3.5), encoded by FBBAKNMD_02253.
- L-Glutamine + Chorismate → Pyruvate + L-Glutamate + H+ + Anthranilate in the cytosol. Chorismate pyruvate-lyase (amino-accepting) (EC 4.1.3.27), encoded by FBBAKNMD_01985 and FBBAKNMD_01984.
- Anthranilate + PRPP → PPi + H+ + N-5-phosphoribosyl-anthranilate in the cytosol. N-(5-Phospho-D-ribosyl)anthranilate:pyrophosphate phosphoribosyl-transferase (EC 2.4.2.18), encoded by FBBAKNMD_01983.
- N-5-phosphoribosyl-anthranilate ⇌ 1-(2-carboxyphenylamino)-1-deoxyribulose 5-phosphate in the cytosol. N-(5-Phospho-beta-D-ribosyl)anthranilate ketol-isomerase (EC 5.3.1.24), encoded by FBBAKNMD_01981.
- H+ + 1-(2-carboxyphenylamino)-1-deoxyribulose 5-phosphate → H2O + CO2 + Indoleglycerol phosphate in the cytosol. 1-(2-Carboxyphenylamino)-1-deoxy-D-ribulose-5-phosphate carboxy-lyase(cyclizing) (EC 4.1.1.48), encoded by FBBAKNMD_01982.
- Indoleglycerol phosphate ⇌ Glyceraldehyde3-phosphate + indol in the cytosol. (1S,2R)-1-C-(indol-3-yl)glycerol 3-phosphate D-glyceraldehyde-3-phosphate-lyase (EC 4.1.2.8, 4.2.1.20), encoded by FBBAKNMD_01986 and FBBAKNMD_01980.
- L-Serine + indol → H2O + L-Tryptophan in the cytosol. L-serine hydro-lyase (adding indole; L-tryptophan-forming) (EC 4.2.1.122, 4.2.1.20), encoded by FBBAKNMD_01986 and FBBAKNMD_01980.
- Chorismate → Prephenate in the cytosol. Chorismate pyruvatemutase (EC 5.4.99.5), encoded by FBBAKNMD_01027 or FBBAKNMD_01025.
- NAD + Prephenate → NADH + CO2 + p-hydroxyphenylpyruvate in the cytosol. Prephenate:NAD+ oxidoreductase(decarboxylating) (EC 1.3.1.12), encoded by FBBAKNMD_03907 or FBBAKNMD_01024.
- NADP + Prephenate → NADPH + CO2 + p-hydroxyphenylpyruvate in the cytosol. Prephenate:NADP+ oxidoreductase(decarboxylating) (EC 1.3.1.13), encoded by FBBAKNMD_01024.
- H+ + Prephenate → H2O + CO2 + Phenylpyruvate in the cytosol. prephenate hydro-lyase (decarboxylating; phenylpyruvate-forming) (EC 4.2.1.51, 4.2.1.91), encoded by FBBAKNMD_01027 or FBBAKNMD_01025.
- NH3 + Chorismate → H2O + Pyruvate + H+ + Anthranilate in the cytosol. chorismate pyruvate-lyase (amino-accepting; anthranilate-forming) (EC 4.1.3.27), encoded by FBBAKNMD_01985 and FBBAKNMD_01984.
- NADP + Shikimate ⇌ NADPH + H+ + 3-Dehydroshikimate in the cytosol. Shikimate:NADP+ 3-oxidoreductase (EC 1.1.1.25, 1.1.1.282), encoded by FBBAKNMD_03691.
- H2O + Phosphoenolpyruvate + D-Erythrose4-phosphate → Phosphate + DAHP in the cytosol. Phosphoenolpyruvate:D-erythrose-4-phosphate C-(1-carboxyvinyl)transferase (phosphate hydrolysing, 2-carboxy-2-oxoethyl-forming) (EC 2.5.1.54, 4.1.2.15), encoded by FBBAKNMD_01025.
- DAHP → Phosphate + 5-Dehydroquinate in the cytosol. 2-Dehydro-3-deoxy-D-arabino-heptonate 7-phosphate phosphate-lyase (cyclyzing) (EC 4.2.3.4), encoded by FBBAKNMD_03872.
- 5-Dehydroquinate → H2O + 3-Dehydroshikimate in the cytosol. 3-Dehydroquinate hydro-lyase (EC 4.2.1.10), encoded by FBBAKNMD_00673.

Subsystem: Phenylalanine, tyrosine and tryptophan biosynthesis